Reactions with no subsystem in an organism or community that the file does not name (part 40 of 107)
Subsystem of modelKMX_EST (edkerk/pcSecYeastSpecies), a genome-scale metabolic model of an organism or community that the file does not name. It holds 17129 reactions and 738 genes.

reaction | equation | compartment | EC | gene rule | PMID
r_KLMA_40126_SP_degradation | 27 ATP + 27 H2O + KLMA 40126 sp -> 27 H+ + 27 ADP + 27 phosphate + L-alanine + L-arginine + L-threonine + 2 L-cysteine + 2 L-tryptophan + L-methionine + 7 L-leucine + L-valine + 4 L-isoleucine + L-phenylalanine | cytoplasm | - | - | -
r_KLMA_40139_subunit_degradation | 704 ATP + 704 H2O + KLMA 40139 subunit -> 704 H+ + 704 ADP + 704 phosphate + 34 L-glycine + 44 L-serine + 42 L-glutamate + 27 L-glutamine + 22 L-aspartate + 39 L-alanine + 20 L-asparagine + 22 L-arginine + 25 L-threonine + 8 L-cysteine + 3 L-tryptophan + 10 L-methionine + 56 L-leucine + 35 L-valine + 34 L-isoleucine + 37 L-lysine + 33 L-proline + 11 L-histidine + 19 L-phenylalanine + 22 L-tyrosine | cytoplasm | - | - | -
r_KLMA_40176_SP_degradation | 27 ATP + 27 H2O + KLMA 40176 sp -> 27 H+ + 27 ADP + 27 phosphate + L-glycine + 2 L-serine + 2 L-glutamate + L-glutamine + 4 L-alanine + L-asparagine + 2 L-arginine + 2 L-threonine + L-cysteine + L-tryptophan + L-methionine + L-leucine + L-isoleucine + L-phenylalanine | cytoplasm | - | - | -
r_KLMA_40178_subunit_degradation | 500 ATP + 500 H2O + KLMA 40178 subunit -> 500 H+ + 500 ADP + 500 phosphate + 23 L-glycine + 26 L-serine + 27 L-glutamate + 18 L-glutamine + 19 L-aspartate + 25 L-alanine + 10 L-asparagine + 18 L-arginine + 23 L-threonine + 2 L-cysteine + 6 L-tryptophan + 9 L-methionine + 29 L-leucine + 22 L-valine + 26 L-isoleucine + 32 L-lysine + 28 L-proline + 7 L-histidine + 19 L-phenylalanine + 17 L-tyrosine | cytoplasm | - | - | -
r_KLMA_40179_SP_degradation | 27 ATP + 27 H2O + KLMA 40179 sp -> 27 H+ + 27 ADP + 27 phosphate + L-glycine + 2 L-glutamate + 2 L-glutamine + 2 L-aspartate + 2 L-alanine + L-asparagine + L-cysteine + L-methionine + 4 L-leucine + L-valine + L-isoleucine + L-lysine + L-proline + L-tyrosine | cytoplasm | - | - | -
r_KLMA_40217_SP_degradation | 27 ATP + 27 H2O + KLMA 40217 sp -> 27 H+ + 27 ADP + 27 phosphate + L-glycine + 4 L-serine + 2 L-glutamate + L-aspartate + 2 L-alanine + 2 L-asparagine + L-arginine + L-methionine + 2 L-histidine + 5 L-tyrosine | cytoplasm | - | - | -
r_KLMA_40238_subunit_degradation | 661 ATP + 661 H2O + KLMA 40238 subunit -> 661 H+ + 661 ADP + 661 phosphate + 35 L-glycine + 58 L-serine + 29 L-glutamate + 15 L-glutamine + 34 L-aspartate + 24 L-alanine + 19 L-asparagine + 27 L-arginine + 26 L-threonine + 8 L-cysteine + 8 L-tryptophan + 15 L-methionine + 46 L-leucine + 22 L-valine + 23 L-isoleucine + 37 L-lysine + 31 L-proline + 13 L-histidine + 21 L-phenylalanine + 19 L-tyrosine | cytoplasm | - | - | -
r_KLMA_40257_SP_degradation | 27 ATP + 27 H2O + KLMA 40257 sp -> 27 H+ + 27 ADP + 27 phosphate + 2 L-glycine + 4 L-serine + 2 L-glutamate + 2 L-glutamine + L-alanine + 2 L-arginine + 2 L-methionine + 3 L-leucine + L-isoleucine + L-proline + L-phenylalanine | cytoplasm | - | - | -
r_KLMA_40259_subunit_degradation | 757 ATP + 757 H2O + KLMA 40259 subunit -> 757 H+ + 757 ADP + 757 phosphate + 66 L-glycine + 48 L-serine + 31 L-glutamate + 15 L-glutamine + 30 L-aspartate + 47 L-alanine + 23 L-asparagine + 20 L-arginine + 34 L-threonine + 10 L-cysteine + 3 L-tryptophan + 25 L-methionine + 40 L-leucine + 35 L-valine + 39 L-isoleucine + 40 L-lysine + 30 L-proline + 10 L-histidine + 18 L-phenylalanine + 20 L-tyrosine | cytoplasm | - | - | -
r_KLMA_40267_SP_degradation | 27 ATP + 27 H2O + KLMA 40267 sp -> 27 H+ + 27 ADP + 27 phosphate + 2 L-glycine + L-serine + L-alanine + 4 L-arginine + 2 L-threonine + L-cysteine + L-methionine + 3 L-leucine + 2 L-valine + L-isoleucine + L-proline + 2 L-tyrosine | cytoplasm | - | - | -
r_KLMA_40309_SP_degradation | 27 ATP + 27 H2O + KLMA 40309 sp -> 27 H+ + 27 ADP + 27 phosphate + 4 L-serine + L-glutamate + L-alanine + 3 L-methionine + 3 L-leucine + 3 L-valine + 2 L-isoleucine + 3 L-phenylalanine + L-tyrosine | cytoplasm | - | - | -
r_KLMA_40337_SP_degradation | 27 ATP + 27 H2O + KLMA 40337 sp -> 27 H+ + 27 ADP + 27 phosphate + 2 L-serine + 3 L-glutamate + 2 L-glutamine + L-aspartate + L-alanine + L-asparagine + L-tryptophan + L-methionine + L-leucine + L-valine + L-isoleucine + 2 L-lysine + L-proline + L-histidine + L-phenylalanine + L-tyrosine | cytoplasm | - | - | -
r_KLMA_40343_SP_degradation | 27 ATP + 27 H2O + KLMA 40343 sp -> 27 H+ + 27 ADP + 27 phosphate + L-glycine + L-serine + 2 L-alanine + L-asparagine + 2 L-threonine + 2 L-cysteine + L-methionine + 3 L-leucine + 4 L-valine + 2 L-isoleucine + 2 L-phenylalanine | cytoplasm | - | - | -
r_KLMA_40344_subunit_degradation | 620 ATP + 620 H2O + KLMA 40344 subunit -> 620 H+ + 620 ADP + 620 phosphate + 22 L-glycine + 26 L-serine + 26 L-glutamate + 16 L-glutamine + 42 L-aspartate + 22 L-alanine + 31 L-asparagine + 19 L-arginine + 27 L-threonine + 11 L-cysteine + 8 L-tryptophan + 11 L-methionine + 47 L-leucine + 32 L-valine + 30 L-isoleucine + 46 L-lysine + 18 L-proline + 9 L-histidine + 20 L-phenylalanine + 15 L-tyrosine | cytoplasm | - | - | -
r_KLMA_40359_SP_degradation | 27 ATP + 27 H2O + KLMA 40359 sp -> 27 H+ + 27 ADP + 27 phosphate + L-serine + L-glutamate + 3 L-alanine + L-asparagine + 2 L-cysteine + L-tryptophan + L-methionine + 2 L-leucine + L-valine + 2 L-isoleucine + L-lysine + L-proline + 2 L-phenylalanine + 2 L-tyrosine | cytoplasm | - | - | -
r_KLMA_40361_SP_degradation | 27 ATP + 27 H2O + KLMA 40361 sp -> 27 H+ + 27 ADP + 27 phosphate + 3 L-serine + 2 L-glutamate + L-glutamine + L-alanine + L-asparagine + L-arginine + L-methionine + L-leucine + 2 L-isoleucine + L-lysine + 6 L-phenylalanine + L-tyrosine | cytoplasm | - | - | -
r_KLMA_40391_SP_degradation | 27 ATP + 27 H2O + KLMA 40391 sp -> 27 H+ + 27 ADP + 27 phosphate + L-glycine + L-serine + 2 L-glutamine + 2 L-aspartate + 3 L-alanine + L-arginine + L-methionine + 2 L-leucine + 3 L-valine + 2 L-isoleucine + L-lysine + L-proline + L-tyrosine | cytoplasm | - | - | -
r_KLMA_40404_subunit_degradation | 668 ATP + 668 H2O + KLMA 40404 subunit -> 668 H+ + 668 ADP + 668 phosphate + 44 L-glycine + 26 L-serine + 32 L-glutamate + 20 L-glutamine + 28 L-aspartate + 48 L-alanine + 23 L-asparagine + 18 L-arginine + 33 L-threonine + 9 L-cysteine + 6 L-tryptophan + 8 L-methionine + 33 L-leucine + 44 L-valine + 37 L-isoleucine + 36 L-lysine + 21 L-proline + 9 L-histidine + 23 L-phenylalanine + 17 L-tyrosine | cytoplasm | - | - | -
r_KLMA_40436_SP_degradation | 27 ATP + 27 H2O + KLMA 40436 sp -> 27 H+ + 27 ADP + 27 phosphate + L-glycine + 3 L-serine + 2 L-glutamate + 2 L-glutamine + L-arginine + L-methionine + 2 L-leucine + 4 L-lysine + 3 L-proline + L-histidine + L-tyrosine | cytoplasm | - | - | -
r_KLMA_40445_SP_degradation | 27 ATP + 27 H2O + KLMA 40445 sp -> 27 H+ + 27 ADP + 27 phosphate + L-glutamine + 3 L-alanine + L-arginine + 2 L-methionine + L-leucine + 2 L-valine + 3 L-lysine + 2 L-proline + L-histidine + 4 L-phenylalanine + L-tyrosine | cytoplasm | - | - | -
r_KLMA_40459_SP_degradation | 27 ATP + 27 H2O + KLMA 40459 sp -> 27 H+ + 27 ADP + 27 phosphate + 2 L-serine + L-glutamate + 2 L-glutamine + 2 L-aspartate + 2 L-asparagine + L-arginine + L-cysteine + L-methionine + L-valine + L-isoleucine + L-lysine + L-histidine + 3 L-phenylalanine + 2 L-tyrosine | cytoplasm | - | - | -
r_KLMA_40467_SP_degradation | 27 ATP + 27 H2O + KLMA 40467 sp -> 27 H+ + 27 ADP + 27 phosphate + 2 L-glycine + L-serine + L-aspartate + L-asparagine + L-arginine + L-cysteine + 2 L-methionine + 4 L-leucine + 3 L-valine + L-isoleucine + L-proline + 2 L-phenylalanine + L-tyrosine | cytoplasm | - | - | -
r_KLMA_40468_SP_degradation | 27 ATP + 27 H2O + KLMA 40468 sp -> 27 H+ + 27 ADP + 27 phosphate + 2 L-serine + 2 L-glutamine + 3 L-alanine + L-asparagine + 3 L-arginine + 3 L-threonine + L-methionine + L-leucine + 2 L-valine + L-lysine + 2 L-phenylalanine | cytoplasm | - | - | -
r_KLMA_40470_subunit_degradation | 557 ATP + 557 H2O + KLMA 40470 subunit -> 557 H+ + 557 ADP + 557 phosphate + 31 L-glycine + 26 L-serine + 23 L-glutamate + 14 L-glutamine + 33 L-aspartate + 28 L-alanine + 16 L-asparagine + 19 L-arginine + 31 L-threonine + 2 L-cysteine + 5 L-tryptophan + 10 L-methionine + 35 L-leucine + 31 L-valine + 30 L-isoleucine + 40 L-lysine + 15 L-proline + 7 L-histidine + 16 L-phenylalanine + 18 L-tyrosine | cytoplasm | - | - | -
r_KLMA_40471_SP_degradation | 27 ATP + 27 H2O + KLMA 40471 sp -> 27 H+ + 27 ADP + 27 phosphate + 2 L-serine + 2 L-glutamate + L-alanine + 2 L-asparagine + L-arginine + L-methionine + 2 L-leucine + 2 L-valine + 3 L-isoleucine + L-lysine + 2 L-proline + L-histidine + L-tyrosine | cytoplasm | - | - | -
r_KLMA_40486_SP_degradation | 27 ATP + 27 H2O + KLMA 40486 sp -> 27 H+ + 27 ADP + 27 phosphate + 3 L-glycine + L-glutamate + 2 L-alanine + 2 L-asparagine + L-arginine + L-threonine + L-methionine + L-leucine + 2 L-valine + 5 L-lysine + 2 L-proline | cytoplasm | - | - | -
r_KLMA_40488_subunit_degradation | 512 ATP + 512 H2O + KLMA 40488 subunit -> 512 H+ + 512 ADP + 512 phosphate + 15 L-glycine + 38 L-serine + 22 L-glutamate + 19 L-glutamine + 27 L-aspartate + 17 L-alanine + 26 L-asparagine + 16 L-arginine + 17 L-threonine + 5 L-cysteine + 3 L-tryptophan + 9 L-methionine + 42 L-leucine + 24 L-valine + 33 L-isoleucine + 30 L-lysine + 11 L-proline + 9 L-histidine + 17 L-phenylalanine + 15 L-tyrosine | cytoplasm | - | - | -
r_KLMA_40491_SP_degradation | 27 ATP + 27 H2O + KLMA 40491 sp -> 27 H+ + 27 ADP + 27 phosphate + 3 L-glycine + 3 L-serine + 3 L-alanine + L-asparagine + L-threonine + L-methionine + L-leucine + 5 L-valine + L-isoleucine + L-lysine + L-phenylalanine | cytoplasm | - | - | -
r_KLMA_40509_SP_degradation | 27 ATP + 27 H2O + KLMA 40509 sp -> 27 H+ + 27 ADP + 27 phosphate + L-glycine + L-glutamine + 2 L-alanine + 3 L-threonine + L-cysteine + L-tryptophan + L-methionine + L-leucine + 3 L-valine + 3 L-isoleucine + L-lysine + L-proline + 2 L-tyrosine | cytoplasm | - | - | -
r_KLMA_40511_SP_degradation | 27 ATP + 27 H2O + KLMA 40511 sp -> 27 H+ + 27 ADP + 27 phosphate + 2 L-glycine + 2 L-alanine + L-arginine + L-threonine + L-tryptophan + L-methionine + L-leucine + 2 L-valine + 2 L-lysine + 4 L-proline + 3 L-phenylalanine + L-tyrosine | cytoplasm | - | - | -
r_KLMA_40528_SP_degradation | 27 ATP + 27 H2O + KLMA 40528 sp -> 27 H+ + 27 ADP + 27 phosphate + 4 L-serine + L-alanine + L-asparagine + L-methionine + 2 L-leucine + L-valine + 2 L-isoleucine + L-proline + 7 L-phenylalanine + L-tyrosine | cytoplasm | - | - | -
r_KLMA_40569_SP_degradation | 27 ATP + 27 H2O + KLMA 40569 sp -> 27 H+ + 27 ADP + 27 phosphate + L-glycine + 3 L-serine + L-glutamate + L-glutamine + 3 L-alanine + L-asparagine + 3 L-arginine + L-threonine + L-methionine + L-lysine + 3 L-proline + L-phenylalanine + L-tyrosine | cytoplasm | - | - | -
r_KLMA_40583_SP_degradation | 27 ATP + 27 H2O + KLMA 40583 sp -> 27 H+ + 27 ADP + 27 phosphate + 5 L-serine + L-alanine + 2 L-arginine + L-methionine + 2 L-leucine + 3 L-valine + L-isoleucine + 3 L-lysine + L-proline + L-phenylalanine + L-tyrosine | cytoplasm | - | - | -
r_KLMA_40588_subunit_degradation | 750 ATP + 750 H2O + KLMA 40588 subunit -> 750 H+ + 750 ADP + 750 phosphate + 18 L-glycine + 58 L-serine + 44 L-glutamate + 13 L-glutamine + 30 L-aspartate + 17 L-alanine + 40 L-asparagine + 31 L-arginine + 36 L-threonine + 13 L-cysteine + 2 L-tryptophan + 14 L-methionine + 39 L-leucine + 35 L-valine + 41 L-isoleucine + 55 L-lysine + 35 L-proline + 8 L-histidine + 29 L-phenylalanine + 20 L-tyrosine | cytoplasm | - | - | -
r_KLMA_40592_SP_degradation | 24 ATP + 24 H2O + KLMA 40592 sp -> 24 H+ + 24 ADP + 24 phosphate + 2 L-serine + L-alanine + L-asparagine + L-arginine + L-cysteine + L-tryptophan + L-methionine + 6 L-leucine + 2 L-valine + L-isoleucine + L-lysine + L-phenylalanine | cytoplasm | - | - | -
r_KLMA_40624_subunit_degradation | 501 ATP + 501 H2O + KLMA 40624 subunit -> 501 H+ + 501 ADP + 501 phosphate + 36 L-glycine + 24 L-serine + 26 L-glutamate + 8 L-glutamine + 17 L-aspartate + 34 L-alanine + 23 L-asparagine + 12 L-arginine + 24 L-threonine + 12 L-cysteine + 4 L-tryptophan + 17 L-methionine + 27 L-leucine + 29 L-valine + 28 L-isoleucine + 29 L-lysine + 11 L-proline + 9 L-histidine + 8 L-phenylalanine + 9 L-tyrosine | cytoplasm | - | - | -
r_KLMA_40627_SP_degradation | 27 ATP + 27 H2O + KLMA 40627 sp -> 27 H+ + 27 ADP + 27 phosphate + L-glycine + 3 L-serine + 3 L-glutamate + L-glutamine + 2 L-aspartate + 2 L-alanine + L-asparagine + 3 L-arginine + L-methionine + L-leucine + L-proline + 2 L-tyrosine | cytoplasm | - | - | -
r_KLMA_50001_SP_degradation | 27 ATP + 27 H2O + KLMA 50001 sp -> 27 H+ + 27 ADP + 27 phosphate + L-glycine + 5 L-serine + 5 L-glutamate + L-glutamine + 2 L-alanine + 2 L-asparagine + L-methionine + L-leucine + L-valine + L-lysine + L-phenylalanine | cytoplasm | - | - | -
r_KLMA_50012_subunit_degradation | 677 ATP + 677 H2O + KLMA 50012 subunit -> 677 H+ + 677 ADP + 677 phosphate + 44 L-glycine + 34 L-serine + 36 L-glutamate + 16 L-glutamine + 24 L-aspartate + 53 L-alanine + 25 L-asparagine + 19 L-arginine + 36 L-threonine + 4 L-cysteine + 5 L-tryptophan + 6 L-methionine + 37 L-leucine + 44 L-valine + 36 L-isoleucine + 35 L-lysine + 19 L-proline + 8 L-histidine + 21 L-phenylalanine + 20 L-tyrosine | cytoplasm | - | - | -
r_KLMA_50020_SP_degradation | 27 ATP + 27 H2O + KLMA 50020 sp -> 27 H+ + 27 ADP + 27 phosphate + L-glycine + 2 L-serine + L-glutamine + L-aspartate + 2 L-asparagine + L-arginine + L-threonine + L-cysteine + L-methionine + 2 L-leucine + 2 L-valine + 2 L-isoleucine + L-lysine + 2 L-proline + L-phenylalanine | cytoplasm | - | - | -
r_KLMA_50032_SP_degradation | 27 ATP + 27 H2O + KLMA 50032 sp -> 27 H+ + 27 ADP + 27 phosphate + L-glycine + L-serine + L-glutamate + L-aspartate + L-asparagine + L-arginine + 2 L-threonine + L-methionine + 5 L-leucine + L-isoleucine + 3 L-lysine + L-phenylalanine + 2 L-tyrosine | cytoplasm | - | - | -
r_KLMA_50050_subunit_degradation | 646 ATP + 646 H2O + KLMA 50050 subunit -> 646 H+ + 646 ADP + 646 phosphate + 39 L-glycine + 40 L-serine + 29 L-glutamate + 19 L-glutamine + 24 L-aspartate + 46 L-alanine + 19 L-asparagine + 25 L-arginine + 24 L-threonine + 4 L-cysteine + 2 L-tryptophan + 14 L-methionine + 45 L-leucine + 32 L-valine + 28 L-isoleucine + 34 L-lysine + 22 L-proline + 12 L-histidine + 18 L-phenylalanine + 22 L-tyrosine | cytoplasm | - | - | -
r_KLMA_50065_SP_degradation | 27 ATP + 27 H2O + KLMA 50065 sp -> 27 H+ + 27 ADP + 27 phosphate + L-glycine + L-serine + 2 L-glutamate + L-asparagine + 2 L-arginine + L-threonine + 2 L-tryptophan + L-methionine + 3 L-leucine + L-isoleucine + L-lysine + 4 L-phenylalanine + L-tyrosine | cytoplasm | - | - | -
r_KLMA_50071_SP_degradation | 27 ATP + 27 H2O + KLMA 50071 sp -> 27 H+ + 27 ADP + 27 phosphate + L-serine + L-glutamine + 4 L-alanine + L-threonine + L-cysteine + L-methionine + 5 L-leucine + 2 L-isoleucine + L-lysine + 2 L-phenylalanine + 2 L-tyrosine | cytoplasm | - | - | -
r_KLMA_50095_subunit_degradation | 516 ATP + 516 H2O + KLMA 50095 subunit -> 516 H+ + 516 ADP + 516 phosphate + 23 L-glycine + 34 L-serine + 31 L-glutamate + 10 L-glutamine + 25 L-aspartate + 10 L-alanine + 33 L-asparagine + 21 L-arginine + 17 L-threonine + 5 L-cysteine + 4 L-tryptophan + 5 L-methionine + 38 L-leucine + 25 L-valine + 25 L-isoleucine + 27 L-lysine + 16 L-proline + 9 L-histidine + 23 L-phenylalanine + 17 L-tyrosine | cytoplasm | - | - | -
r_KLMA_50104_subunit_degradation | 1242 ATP + 1242 H2O + KLMA 50104 subunit -> 1242 H+ + 1242 ADP + 1242 phosphate + 80 L-glycine + 59 L-serine + 80 L-glutamate + 25 L-glutamine + 74 L-aspartate + 58 L-alanine + 43 L-asparagine + 38 L-arginine + 48 L-threonine + 6 L-cysteine + 8 L-tryptophan + 13 L-methionine + 71 L-leucine + 76 L-valine + 54 L-isoleucine + 86 L-lysine + 32 L-proline + 20 L-histidine + 46 L-phenylalanine + 40 L-tyrosine | cytoplasm | - | - | -
r_KLMA_50121_SP_degradation | 27 ATP + 27 H2O + KLMA 50121 sp -> 27 H+ + 27 ADP + 27 phosphate + 3 L-serine + 5 L-glutamate + L-glutamine + L-aspartate + 2 L-alanine + L-asparagine + L-threonine + L-methionine + L-leucine + 2 L-valine + 2 L-lysine + L-tyrosine | cytoplasm | - | - | -
r_KLMA_50177_SP_degradation | 27 ATP + 27 H2O + KLMA 50177 sp -> 27 H+ + 27 ADP + 27 phosphate + 2 L-serine + L-glutamine + L-tryptophan + L-methionine + 4 L-leucine + L-valine + 2 L-isoleucine + 2 L-lysine + L-proline + L-histidine + 4 L-phenylalanine + L-tyrosine | cytoplasm | - | - | -
r_KLMA_50192_SP_degradation | 27 ATP + 27 H2O + KLMA 50192 sp -> 27 H+ + 27 ADP + 27 phosphate + 2 L-serine + L-glutamate + L-glutamine + 3 L-aspartate + L-alanine + L-arginine + 2 L-threonine + L-methionine + 3 L-leucine + 2 L-isoleucine + L-proline + L-phenylalanine + 2 L-tyrosine | cytoplasm | - | - | -
r_KLMA_50231_subunit_degradation | 510 ATP + 510 H2O + KLMA 50231 subunit -> 510 H+ + 510 ADP + 510 phosphate + 31 L-glycine + 27 L-serine + 22 L-glutamate + 20 L-glutamine + 20 L-aspartate + 33 L-alanine + 16 L-asparagine + 16 L-arginine + 25 L-threonine + 2 L-cysteine + 3 L-tryptophan + 10 L-methionine + 41 L-leucine + 27 L-valine + 20 L-isoleucine + 27 L-lysine + 17 L-proline + 9 L-histidine + 14 L-phenylalanine + 14 L-tyrosine | cytoplasm | - | - | -
r_KLMA_50235_SP_degradation | 27 ATP + 27 H2O + KLMA 50235 sp -> 27 H+ + 27 ADP + 27 phosphate + 2 L-serine + L-glutamate + L-glutamine + L-asparagine + L-arginine + L-threonine + 3 L-methionine + 4 L-leucine + L-valine + 2 L-isoleucine + L-lysine + L-proline + L-histidine + L-tyrosine | cytoplasm | - | - | -
r_KLMA_50250_SP_degradation | 27 ATP + 27 H2O + KLMA 50250 sp -> 27 H+ + 27 ADP + 27 phosphate + L-glycine + 2 L-alanine + L-asparagine + L-arginine + L-tryptophan + L-methionine + 3 L-leucine + L-valine + 2 L-isoleucine + L-lysine + 2 L-histidine + 3 L-phenylalanine + 2 L-tyrosine | cytoplasm | - | - | -
r_KLMA_50260_subunit_degradation | 448 ATP + 448 H2O + KLMA 50260 subunit -> 448 H+ + 448 ADP + 448 phosphate + 27 L-glycine + 14 L-serine + 24 L-glutamate + 12 L-glutamine + 18 L-aspartate + 35 L-alanine + 29 L-asparagine + 11 L-arginine + 16 L-threonine + 2 L-cysteine + 8 L-tryptophan + 9 L-methionine + 29 L-leucine + 17 L-valine + 11 L-isoleucine + 30 L-lysine + 14 L-proline + 8 L-histidine + 18 L-phenylalanine + 14 L-tyrosine | cytoplasm | - | - | -
r_KLMA_50267_SP_degradation | 27 ATP + 27 H2O + KLMA 50267 sp -> 27 H+ + 27 ADP + 27 phosphate + L-glycine + 3 L-serine + L-aspartate + L-alanine + L-asparagine + 2 L-arginine + L-threonine + L-tryptophan + L-methionine + L-leucine + 5 L-isoleucine + L-lysine + L-proline + L-phenylalanine | cytoplasm | - | - | -
r_KLMA_50274_subunit_degradation | 841 ATP + 841 H2O + KLMA 50274 subunit -> 841 H+ + 841 ADP + 841 phosphate + 43 L-glycine + 39 L-serine + 46 L-glutamate + 18 L-glutamine + 51 L-aspartate + 50 L-alanine + 39 L-asparagine + 30 L-arginine + 41 L-threonine + L-cysteine + 12 L-methionine + 51 L-leucine + 51 L-valine + 58 L-isoleucine + 55 L-lysine + 21 L-proline + 9 L-histidine + 20 L-phenylalanine + 13 L-tyrosine | cytoplasm | - | - | -
r_KLMA_50284_SP_degradation | 27 ATP + 27 H2O + KLMA 50284 sp -> 27 H+ + 27 ADP + 27 phosphate + 2 L-glycine + 3 L-serine + L-glutamate + 3 L-alanine + L-asparagine + 2 L-threonine + 2 L-methionine + L-leucine + 2 L-valine + 2 L-isoleucine + L-histidine + L-phenylalanine | cytoplasm | - | - | -
r_KLMA_50290_SP_degradation | 27 ATP + 27 H2O + KLMA 50290 sp -> 27 H+ + 27 ADP + 27 phosphate + L-glycine + 4 L-serine + L-glutamine + 2 L-aspartate + L-alanine + 2 L-asparagine + 3 L-arginine + 2 L-methionine + L-leucine + L-valine + L-lysine + 2 L-proline | cytoplasm | - | - | -
r_KLMA_50295_subunit_degradation | 2139 ATP + 2139 H2O + KLMA 50295 subunit -> 2139 H+ + 2139 ADP + 2139 phosphate + 77 L-glycine + 107 L-serine + 118 L-glutamate + 111 L-glutamine + 95 L-aspartate + 155 L-alanine + 98 L-asparagine + 88 L-arginine + 104 L-threonine + 8 L-cysteine + 11 L-tryptophan + 43 L-methionine + 154 L-leucine + 58 L-valine + 83 L-isoleucine + 113 L-lysine + 98 L-proline + 31 L-histidine + 50 L-phenylalanine + 45 L-tyrosine | cytoplasm | - | - | -
r_KLMA_50297_subunit_degradation | 747 ATP + 747 H2O + KLMA 50297 subunit -> 747 H+ + 747 ADP + 747 phosphate + 42 L-glycine + 49 L-serine + 33 L-glutamate + 16 L-glutamine + 33 L-aspartate + 45 L-alanine + 26 L-asparagine + 30 L-arginine + 29 L-threonine + 6 L-cysteine + L-tryptophan + 14 L-methionine + 50 L-leucine + 48 L-valine + 38 L-isoleucine + 31 L-lysine + 24 L-proline + 15 L-histidine + 25 L-phenylalanine + 21 L-tyrosine | cytoplasm | - | - | -
r_KLMA_50301_subunit_degradation | 769 ATP + 769 H2O + KLMA 50301 subunit -> 769 H+ + 769 ADP + 769 phosphate + 49 L-glycine + 47 L-serine + 36 L-glutamate + 18 L-glutamine + 36 L-aspartate + 41 L-alanine + 37 L-asparagine + 23 L-arginine + 36 L-threonine + 11 L-cysteine + 5 L-tryptophan + 12 L-methionine + 48 L-leucine + 42 L-valine + 36 L-isoleucine + 40 L-lysine + 23 L-proline + 16 L-histidine + 26 L-phenylalanine + 11 L-tyrosine | cytoplasm | - | - | -
r_KLMA_50327_SP_degradation | 27 ATP + 27 H2O + KLMA 50327 sp -> 27 H+ + 27 ADP + 27 phosphate + 3 L-glycine + 3 L-serine + 3 L-glutamate + L-aspartate + 2 L-alanine + L-threonine + L-methionine + 2 L-isoleucine + L-lysine + L-proline + L-histidine + 2 L-phenylalanine | cytoplasm | - | - | -
r_KLMA_50333_subunit_degradation | 1339 ATP + 1339 H2O + KLMA 50333 subunit -> 1339 H+ + 1339 ADP + 1339 phosphate + 75 L-glycine + 78 L-serine + 54 L-glutamate + 44 L-glutamine + 56 L-aspartate + 74 L-alanine + 45 L-asparagine + 43 L-arginine + 59 L-threonine + 16 L-cysteine + 6 L-tryptophan + 22 L-methionine + 115 L-leucine + 67 L-valine + 61 L-isoleucine + 57 L-lysine + 61 L-proline + 28 L-histidine + 34 L-phenylalanine + 36 L-tyrosine | cytoplasm | - | - | -
r_KLMA_50362_SP_degradation | 27 ATP + 27 H2O + KLMA 50362 sp -> 27 H+ + 27 ADP + 27 phosphate + 3 L-glycine + 2 L-arginine + 2 L-methionine + L-leucine + 5 L-valine + 6 L-isoleucine + 2 L-tyrosine | cytoplasm | - | - | -
r_KLMA_50368_SP_degradation | 27 ATP + 27 H2O + KLMA 50368 sp -> 27 H+ + 27 ADP + 27 phosphate + 2 L-glycine + 2 L-alanine + 4 L-arginine + 2 L-threonine + L-methionine + 6 L-leucine + 2 L-valine + L-lysine + L-phenylalanine | cytoplasm | - | - | -
r_KLMA_50381_SP_degradation | 27 ATP + 27 H2O + KLMA 50381 sp -> 27 H+ + 27 ADP + 27 phosphate + 4 L-glycine + 4 L-serine + L-glutamate + L-glutamine + L-aspartate + L-alanine + 2 L-threonine + L-methionine + 2 L-valine + 3 L-isoleucine + L-tyrosine | cytoplasm | - | - | -
r_KLMA_50390_SP_degradation | 28 ATP + 28 H2O + KLMA 50390 sp -> 28 H+ + 28 ADP + 28 phosphate + L-glycine + 3 L-alanine + 2 L-asparagine + L-arginine + L-threonine + 2 L-methionine + 3 L-leucine + 3 L-valine + L-isoleucine + 5 L-phenylalanine | cytoplasm | - | - | -
r_KLMA_50412_SP_degradation | 27 ATP + 27 H2O + KLMA 50412 sp -> 27 H+ + 27 ADP + 27 phosphate + 3 L-serine + L-glutamate + L-alanine + L-methionine + 4 L-leucine + 3 L-valine + 3 L-lysine + L-proline + L-histidine + 3 L-phenylalanine | cytoplasm | - | - | -
r_KLMA_50434_SP_degradation | 27 ATP + 27 H2O + KLMA 50434 sp -> 27 H+ + 27 ADP + 27 phosphate + L-glycine + 3 L-serine + 2 L-glutamate + L-aspartate + 3 L-alanine + L-asparagine + L-tryptophan + L-methionine + L-leucine + 2 L-valine + 4 L-lysine + L-tyrosine | cytoplasm | - | - | -
r_KLMA_50447_SP_degradation | 27 ATP + 27 H2O + KLMA 50447 sp -> 27 H+ + 27 ADP + 27 phosphate + L-serine + L-aspartate + 2 L-alanine + L-arginine + 2 L-threonine + 3 L-methionine + L-leucine + 4 L-valine + L-isoleucine + L-lysine + 2 L-proline + 2 L-phenylalanine | cytoplasm | - | - | -
r_KLMA_50469_subunit_degradation | 223 ATP + 223 H2O + KLMA 50469 subunit -> 223 H+ + 223 ADP + 223 phosphate + 10 L-glycine + 13 L-serine + 18 L-glutamate + 6 L-glutamine + 9 L-aspartate + 7 L-alanine + 5 L-asparagine + 7 L-arginine + 11 L-threonine + L-tryptophan + 6 L-methionine + 22 L-leucine + 13 L-valine + 6 L-isoleucine + 27 L-lysine + L-proline + 3 L-histidine + 3 L-phenylalanine + 5 L-tyrosine | cytoplasm | - | - | -
r_KLMA_50482_SP_degradation | 27 ATP + 27 H2O + KLMA 50482 sp -> 27 H+ + 27 ADP + 27 phosphate + 2 L-serine + L-aspartate + L-alanine + 2 L-asparagine + L-arginine + L-methionine + 6 L-leucine + 3 L-valine + 2 L-isoleucine + 2 L-phenylalanine | cytoplasm | - | - | -
r_KLMA_50493_subunit_degradation | 591 ATP + 591 H2O + KLMA 50493 subunit -> 591 H+ + 591 ADP + 591 phosphate + 34 L-glycine + 35 L-serine + 32 L-glutamate + 8 L-glutamine + 18 L-aspartate + 65 L-alanine + 14 L-asparagine + 23 L-arginine + 27 L-threonine + L-cysteine + 14 L-methionine + 38 L-leucine + 34 L-valine + 25 L-isoleucine + 34 L-lysine + 31 L-proline + 3 L-histidine + 13 L-phenylalanine + 7 L-tyrosine | cytoplasm | - | - | -
r_KLMA_50506_SP_degradation | 27 ATP + 27 H2O + KLMA 50506 sp -> 27 H+ + 27 ADP + 27 phosphate + L-glycine + L-serine + L-glutamine + L-aspartate + 3 L-alanine + L-threonine + L-cysteine + L-tryptophan + L-methionine + L-leucine + 5 L-valine + L-lysine + L-histidine + L-phenylalanine + L-tyrosine | cytoplasm | - | - | -
r_KLMA_50513_subunit_degradation | 605 ATP + 605 H2O + KLMA 50513 subunit -> 605 H+ + 605 ADP + 605 phosphate + 27 L-glycine + 30 L-serine + 26 L-glutamate + 14 L-glutamine + 23 L-aspartate + 31 L-alanine + 30 L-asparagine + 19 L-arginine + 23 L-threonine + 4 L-cysteine + 3 L-tryptophan + 11 L-methionine + 55 L-leucine + 35 L-valine + 32 L-isoleucine + 37 L-lysine + 26 L-proline + 11 L-histidine + 11 L-phenylalanine + 19 L-tyrosine | cytoplasm | - | - | -
r_KLMA_50573_SP_degradation | 27 ATP + 27 H2O + KLMA 50573 sp -> 27 H+ + 27 ADP + 27 phosphate + 2 L-glycine + 2 L-serine + L-glutamine + L-aspartate + L-asparagine + 3 L-cysteine + L-methionine + L-leucine + L-valine + 4 L-isoleucine + L-proline + L-histidine + 2 L-tyrosine | cytoplasm | - | - | -
r_KLMA_50581_subunit_degradation | 503 ATP + 503 H2O + KLMA 50581 subunit -> 503 H+ + 503 ADP + 503 phosphate + 18 L-glycine + 26 L-serine + 26 L-glutamate + 22 L-glutamine + 18 L-aspartate + 17 L-alanine + 19 L-asparagine + 17 L-arginine + 22 L-threonine + 9 L-cysteine + L-tryptophan + 8 L-methionine + 27 L-leucine + 29 L-valine + 38 L-isoleucine + 38 L-lysine + 15 L-proline + 10 L-histidine + 18 L-phenylalanine + 10 L-tyrosine | cytoplasm | - | - | -
r_KLMA_50597_SP_degradation | 27 ATP + 27 H2O + KLMA 50597 sp -> 27 H+ + 27 ADP + 27 phosphate + L-glycine + 2 L-serine + L-glutamine + L-aspartate + 2 L-alanine + L-asparagine + L-threonine + 2 L-methionine + 4 L-leucine + 4 L-valine + L-isoleucine + L-phenylalanine | cytoplasm | - | - | -
r_KLMA_50609_SP_degradation | 27 ATP + 27 H2O + KLMA 50609 sp -> 27 H+ + 27 ADP + 27 phosphate + L-glycine + L-glutamate + L-aspartate + L-alanine + L-arginine + L-cysteine + L-methionine + 6 L-leucine + 2 L-valine + 2 L-lysine + L-proline + 2 L-phenylalanine + L-tyrosine | cytoplasm | - | - | -
r_KLMA_50637_SP_degradation | 27 ATP + 27 H2O + KLMA 50637 sp -> 27 H+ + 27 ADP + 27 phosphate + 2 L-glycine + 7 L-serine + L-glutamine + L-aspartate + 3 L-alanine + L-methionine + 2 L-leucine + L-valine + 2 L-lysine + L-histidine | cytoplasm | - | - | -
r_KLMA_60009_SP_degradation | 29 ATP + 29 H2O + KLMA 60009 sp -> 29 H+ + 29 ADP + 29 phosphate + 2 L-serine + L-glutamine + 2 L-alanine + L-arginine + L-cysteine + L-methionine + 6 L-leucine + 3 L-valine + 2 L-isoleucine + 2 L-lysine + 2 L-proline | cytoplasm | - | - | -
r_KLMA_60036_SP_degradation | 27 ATP + 27 H2O + KLMA 60036 sp -> 27 H+ + 27 ADP + 27 phosphate + L-glutamate + L-glutamine + L-asparagine + 4 L-arginine + 3 L-threonine + L-methionine + 2 L-leucine + 2 L-valine + L-isoleucine + 3 L-lysine + L-phenylalanine + L-tyrosine | cytoplasm | - | - | -
r_KLMA_60040_SP_degradation | 27 ATP + 27 H2O + KLMA 60040 sp -> 27 H+ + 27 ADP + 27 phosphate + 2 L-glycine + L-serine + L-glutamate + 2 L-asparagine + L-threonine + 2 L-cysteine + L-tryptophan + L-methionine + 3 L-leucine + 3 L-valine + L-isoleucine + L-lysine + L-proline + L-phenylalanine | cytoplasm | - | - | -
r_KLMA_60041_SP_degradation | 27 ATP + 27 H2O + KLMA 60041 sp -> 27 H+ + 27 ADP + 27 phosphate + L-glycine + 3 L-serine + 4 L-glutamate + 2 L-glutamine + 3 L-alanine + L-methionine + L-leucine + 2 L-valine + L-isoleucine + 3 L-proline | cytoplasm | - | - | -
r_KLMA_60055_SP_degradation | 27 ATP + 27 H2O + KLMA 60055 sp -> 27 H+ + 27 ADP + 27 phosphate + 2 L-serine + 5 L-glutamate + L-glutamine + 2 L-aspartate + L-alanine + L-asparagine + 2 L-cysteine + L-methionine + L-valine + L-isoleucine + 2 L-lysine + 2 L-histidine | cytoplasm | - | - | -
r_KLMA_60070_SP_degradation | 27 ATP + 27 H2O + KLMA 60070 sp -> 27 H+ + 27 ADP + 27 phosphate + 2 L-serine + 2 L-glutamate + 2 L-aspartate + 2 L-arginine + L-cysteine + 3 L-tryptophan + L-methionine + 2 L-leucine + L-proline + 2 L-histidine + 3 L-phenylalanine | cytoplasm | - | - | -
r_KLMA_60073_subunit_degradation | 785 ATP + 785 H2O + KLMA 60073 subunit -> 785 H+ + 785 ADP + 785 phosphate + 44 L-glycine + 50 L-serine + 34 L-glutamate + 17 L-glutamine + 24 L-aspartate + 53 L-alanine + 21 L-asparagine + 21 L-arginine + 27 L-threonine + 9 L-cysteine + 15 L-tryptophan + 19 L-methionine + 64 L-leucine + 42 L-valine + 38 L-isoleucine + 32 L-lysine + 24 L-proline + 12 L-histidine + 38 L-phenylalanine + 21 L-tyrosine | cytoplasm | - | - | -
r_KLMA_60086_subunit_degradation | 443 ATP + 443 H2O + KLMA 60086 subunit -> 443 H+ + 443 ADP + 443 phosphate + 16 L-glycine + 33 L-serine + 21 L-glutamate + 14 L-glutamine + 19 L-aspartate + 16 L-alanine + 16 L-asparagine + 16 L-arginine + 11 L-threonine + L-tryptophan + 5 L-methionine + 38 L-leucine + 18 L-valine + 16 L-isoleucine + 27 L-lysine + 18 L-proline + 14 L-histidine + 25 L-phenylalanine + 18 L-tyrosine | cytoplasm | - | - | -
r_KLMA_60090_subunit_degradation | 564 ATP + 564 H2O + KLMA 60090 subunit -> 564 H+ + 564 ADP + 564 phosphate + 20 L-glycine + 41 L-serine + 37 L-glutamate + 19 L-glutamine + 45 L-aspartate + 21 L-alanine + 14 L-asparagine + 29 L-arginine + 25 L-threonine + 4 L-cysteine + 3 L-tryptophan + 7 L-methionine + 35 L-leucine + 20 L-valine + 13 L-isoleucine + 44 L-lysine + 21 L-proline + 9 L-histidine + 18 L-phenylalanine + 10 L-tyrosine | cytoplasm | - | - | -
r_KLMA_60091_subunit_degradation | 245 ATP + 245 H2O + KLMA 60091 subunit -> 245 H+ + 245 ADP + 245 phosphate + 11 L-glycine + 11 L-serine + 10 L-glutamate + 8 L-glutamine + 12 L-aspartate + 11 L-alanine + 9 L-asparagine + 7 L-arginine + 5 L-threonine + 5 L-cysteine + 4 L-tryptophan + 8 L-methionine + 14 L-leucine + 23 L-valine + 7 L-isoleucine + 15 L-lysine + 10 L-proline + 6 L-histidine + 8 L-phenylalanine + 6 L-tyrosine | cytoplasm | - | - | -
r_KLMA_60113_SP_degradation | 27 ATP + 27 H2O + KLMA 60113 sp -> 27 H+ + 27 ADP + 27 phosphate + 2 L-glycine + L-serine + L-alanine + 2 L-asparagine + L-threonine + L-methionine + 4 L-valine + 3 L-lysine + L-proline + L-histidine + 3 L-phenylalanine + L-tyrosine | cytoplasm | - | - | -
r_KLMA_60114_subunit_degradation | 547 ATP + 547 H2O + KLMA 60114 subunit -> 547 H+ + 547 ADP + 547 phosphate + 24 L-glycine + 30 L-serine + 27 L-glutamate + 12 L-glutamine + 25 L-aspartate + 35 L-alanine + 22 L-asparagine + 23 L-arginine + 16 L-threonine + 4 L-cysteine + L-tryptophan + 9 L-methionine + 51 L-leucine + 29 L-valine + 22 L-isoleucine + 28 L-lysine + 27 L-proline + 11 L-histidine + 14 L-phenylalanine + 12 L-tyrosine | cytoplasm | - | - | -
r_KLMA_60167_subunit_degradation | 439 ATP + 439 H2O + KLMA 60167 subunit -> 439 H+ + 439 ADP + 439 phosphate + 31 L-glycine + 22 L-serine + 21 L-glutamate + 11 L-glutamine + 16 L-aspartate + 28 L-alanine + 16 L-asparagine + 13 L-arginine + 25 L-threonine + L-cysteine + 5 L-methionine + 33 L-leucine + 32 L-valine + 20 L-isoleucine + 24 L-lysine + 17 L-proline + 7 L-histidine + 13 L-phenylalanine + 4 L-tyrosine | cytoplasm | - | - | -
r_KLMA_60180_SP_degradation | 27 ATP + 27 H2O + KLMA 60180 sp -> 27 H+ + 27 ADP + 27 phosphate + 2 L-glycine + 2 L-serine + L-aspartate + 2 L-alanine + L-asparagine + 2 L-arginine + 3 L-threonine + L-methionine + 2 L-leucine + 3 L-valine + 2 L-lysine | cytoplasm | - | - | -
r_KLMA_60187_SP_degradation | 27 ATP + 27 H2O + KLMA 60187 sp -> 27 H+ + 27 ADP + 27 phosphate + 5 L-serine + L-glutamine + 5 L-alanine + L-tryptophan + L-methionine + 3 L-leucine + 4 L-valine + L-phenylalanine | cytoplasm | - | - | -
r_KLMA_60198_SP_degradation | 27 ATP + 27 H2O + KLMA 60198 sp -> 27 H+ + 27 ADP + 27 phosphate + 3 L-glutamate + 2 L-glutamine + L-aspartate + 3 L-alanine + L-asparagine + L-methionine + 2 L-leucine + 2 L-valine + 3 L-lysine + L-proline + 2 L-phenylalanine | cytoplasm | - | - | -
r_KLMA_60226_subunit_degradation | 791 ATP + 791 H2O + KLMA 60226 subunit -> 791 H+ + 791 ADP + 791 phosphate + 38 L-glycine + 50 L-serine + 44 L-glutamate + 25 L-glutamine + 36 L-aspartate + 54 L-alanine + 28 L-asparagine + 33 L-arginine + 31 L-threonine + 8 L-cysteine + 7 L-tryptophan + 10 L-methionine + 44 L-leucine + 54 L-valine + 34 L-isoleucine + 34 L-lysine + 28 L-proline + 11 L-histidine + 23 L-phenylalanine + 18 L-tyrosine | cytoplasm | - | - | -
r_KLMA_60243_subunit_degradation | 721 ATP + 721 H2O + KLMA 60243 subunit -> 721 H+ + 721 ADP + 721 phosphate + 29 L-glycine + 19 L-serine + 40 L-glutamate + 20 L-glutamine + 31 L-aspartate + 43 L-alanine + 29 L-asparagine + 24 L-arginine + 42 L-threonine + 5 L-cysteine + 9 L-tryptophan + 15 L-methionine + 54 L-leucine + 36 L-valine + 39 L-isoleucine + 38 L-lysine + 30 L-proline + 15 L-histidine + 22 L-phenylalanine + 16 L-tyrosine | cytoplasm | - | - | -
r_KLMA_60252_subunit_degradation | 1283 ATP + 1283 H2O + KLMA 60252 subunit -> 1283 H+ + 1283 ADP + 1283 phosphate + 46 L-glycine + 71 L-serine + 87 L-glutamate + 38 L-glutamine + 46 L-aspartate + 62 L-alanine + 47 L-asparagine + 69 L-arginine + 66 L-threonine + 7 L-cysteine + 4 L-tryptophan + 10 L-methionine + 76 L-leucine + 52 L-valine + 51 L-isoleucine + 91 L-lysine + 54 L-proline + 24 L-histidine + 38 L-phenylalanine + 49 L-tyrosine | cytoplasm | - | - | -
r_KLMA_60256_SP_degradation | 27 ATP + 27 H2O + KLMA 60256 sp -> 27 H+ + 27 ADP + 27 phosphate + L-glycine + 6 L-serine + 2 L-glutamate + 2 L-aspartate + L-alanine + L-threonine + L-methionine + L-leucine + L-valine + 2 L-isoleucine + 2 L-proline + L-tyrosine | cytoplasm | - | - | -
r_KLMA_60263_SP_degradation | 27 ATP + 27 H2O + KLMA 60263 sp -> 27 H+ + 27 ADP + 27 phosphate + L-glycine + L-serine + 3 L-glutamate + L-glutamine + L-asparagine + L-methionine + 2 L-leucine + 2 L-valine + L-isoleucine + 3 L-lysine + L-proline + L-histidine + L-phenylalanine + 2 L-tyrosine | cytoplasm | - | - | -
r_KLMA_60271_subunit_degradation | 494 ATP + 494 H2O + KLMA 60271 subunit -> 494 H+ + 494 ADP + 494 phosphate + 27 L-glycine + 36 L-serine + 22 L-glutamate + 12 L-glutamine + 21 L-aspartate + 23 L-alanine + 24 L-asparagine + 14 L-arginine + 23 L-threonine + 3 L-cysteine + 6 L-tryptophan + 7 L-methionine + 32 L-leucine + 32 L-valine + 24 L-isoleucine + 34 L-lysine + 17 L-proline + 3 L-histidine + 10 L-phenylalanine + 11 L-tyrosine | cytoplasm | - | - | -
r_KLMA_60284_subunit_degradation | 1384 ATP + 1384 H2O + KLMA 60284 subunit -> 1384 H+ + 1384 ADP + 1384 phosphate + 52 L-glycine + 66 L-serine + 93 L-glutamate + 58 L-glutamine + 80 L-aspartate + 47 L-alanine + 50 L-asparagine + 59 L-arginine + 53 L-threonine + 6 L-cysteine + 16 L-tryptophan + 17 L-methionine + 109 L-leucine + 54 L-valine + 65 L-isoleucine + 108 L-lysine + 31 L-proline + 18 L-histidine + 40 L-phenylalanine + 44 L-tyrosine | cytoplasm | - | - | -
r_KLMA_60323_SP_degradation | 27 ATP + 27 H2O + KLMA 60323 sp -> 27 H+ + 27 ADP + 27 phosphate + 2 L-serine + L-glutamate + 2 L-aspartate + 3 L-alanine + 3 L-threonine + L-methionine + L-leucine + 3 L-valine + L-isoleucine + L-proline + L-histidine + 2 L-tyrosine | cytoplasm | - | - | -
r_KLMA_60335_subunit_degradation | 834 ATP + 834 H2O + KLMA 60335 subunit -> 834 H+ + 834 ADP + 834 phosphate + 42 L-glycine + 39 L-serine + 40 L-glutamate + 21 L-glutamine + 43 L-aspartate + 45 L-alanine + 29 L-asparagine + 34 L-arginine + 33 L-threonine + 9 L-cysteine + 4 L-tryptophan + 16 L-methionine + 63 L-leucine + 50 L-valine + 36 L-isoleucine + 42 L-lysine + 39 L-proline + 14 L-histidine + 26 L-phenylalanine + 18 L-tyrosine | cytoplasm | - | - | -
r_KLMA_60357_subunit_degradation | 534 ATP + 534 H2O + KLMA 60357 subunit -> 534 H+ + 534 ADP + 534 phosphate + 24 L-glycine + 40 L-serine + 17 L-glutamate + 12 L-glutamine + 21 L-aspartate + 16 L-alanine + 20 L-asparagine + 20 L-arginine + 31 L-threonine + 5 L-cysteine + 4 L-tryptophan + 7 L-methionine + 44 L-leucine + 27 L-valine + 29 L-isoleucine + 26 L-lysine + 26 L-proline + 15 L-histidine + 20 L-phenylalanine + 8 L-tyrosine | cytoplasm | - | - | -
r_KLMA_60361_SP_degradation | 27 ATP + 27 H2O + KLMA 60361 sp -> 27 H+ + 27 ADP + 27 phosphate + 3 L-serine + L-glutamate + 2 L-glutamine + 3 L-aspartate + 2 L-arginine + L-threonine + L-methionine + 4 L-leucine + 2 L-valine + 2 L-phenylalanine | cytoplasm | - | - | -
r_KLMA_60370_SP_degradation | 27 ATP + 27 H2O + KLMA 60370 sp -> 27 H+ + 27 ADP + 27 phosphate + 3 L-serine + L-glutamate + 3 L-glutamine + 3 L-alanine + L-asparagine + L-arginine + L-threonine + L-methionine + L-leucine + 2 L-isoleucine + 2 L-lysine + L-proline + L-tyrosine | cytoplasm | - | - | -
r_KLMA_60393_subunit_degradation | 1289 ATP + 1289 H2O + KLMA 60393 subunit -> 1289 H+ + 1289 ADP + 1289 phosphate + 43 L-glycine + 78 L-serine + 68 L-glutamate + 40 L-glutamine + 58 L-aspartate + 43 L-alanine + 50 L-asparagine + 41 L-arginine + 63 L-threonine + 12 L-cysteine + 19 L-tryptophan + 14 L-methionine + 117 L-leucine + 46 L-valine + 65 L-isoleucine + 74 L-lysine + 46 L-proline + 36 L-histidine + 42 L-phenylalanine + 38 L-tyrosine | cytoplasm | - | - | -